One subsystem of Generated by homology with MetaCyc database (JunGeng/Microbiota-D3), a genome-scale metabolic model of Megasphaera elsdenii: 3 reactions and 4 genes.

1. acetyl-CoA C-acetyltransferase;acetoacetyl-CoA thiolase;acetyl-CoA acetyltransferase;acetoacetyl-CoA beta-ketothiolase, EC 2.3.1.9
   2 acetyl-CoA ⇌ acetoacetyl-CoA + CoA  (system)
   Genes: WP_014015981.1 or WP_014015982.1

2. (S)-3-hydroxybutyryl-CoA dehydrogenase;hydroxybutyryl-coA dehydrogenase;(S)-3-hydroxybutanoyl-CoA dehydrogeanse, EC 1.1.1.35
   NAD+ + (S)-3-hydroxybutanoyl-CoA ⇌ acetoacetyl-CoA + NADH + H+  (system)
   Genes: WP_022497708.1

3. tert-butyl formate deformylase
   tert-butyl formate + H2O → tert-butyl alcohol + formate + H+  (system)
   Genes: WP_054335815.1
   Evidence: PMID 23116604

Genes: WP_014015981.1, WP_014015982.1, WP_022497708.1, WP_054335815.1

Subsystem: methyl tert-butyl ether degradation